Limonene and pinene degradation in Burkholderia sp. YI23
Subsystem of Path2Models BMID000000141872, a genome-scale metabolic model of Burkholderia sp. YI23. It holds 3 reactions and 7 genes.
The model assigns no subsystems; reactions are grouped by the KEGG pathway of their KEGG reaction, so a group may be only a fragment of its pathway. Arrows are two-way because the pipeline did not curate directions.

- H2O + perillyl aldehyde + NAD(+) ⇌ 2 H(+) + NADH(2-) + perillate in the intracellular. Aldehyde:NAD+ oxidoreductase (EC 1.2.1.3), encoded by BYI23_A020160 or BYI23_B006940.
- 3-Hydroxy-2,6-dimethyl-5-methylene-heptanoyl-CoA ⇌ trans-2-Methyl-5-isopropylhexa-2,5-dienoyl-CoA + H2O in the intracellular. trans-2-Methyl-5-isopropylhexa-2,5-dienoyl-CoA hydro-lyase (EC 4.2.1.17), encoded by BYI23_A001430 or BYI23_A023040 or BYI23_B003550 or BYI23_D005960 or BYI23_D012560.
- 3-Hydroxy-2,6-dimethyl-5-methylene-heptanoyl-CoA ⇌ cis-2-Methyl-5-isopropylhexa-2,5-dienoyl-CoA + H2O in the intracellular. cis-2-Methyl-5-isopropylhexa-2,5-dienoyl-CoA hydro-lyase (EC 4.2.1.17), encoded by BYI23_A001430 or BYI23_A023040 or BYI23_B003550 or BYI23_D005960 or BYI23_D012560.